Cecum.out.p_ctg.gfa.seq.fa.len.circular.fa.152 (ParkinsonLab/ChickenGIT_modeling): L-aspartate biosynthesis
Organism: an organism or community that the file does not name
7 reactions and 3 genes.

1. L-Aspartate:2-oxoglutarate aminotransferase, EC 2.6.1.1
   2-Oxoglutarate + L-Aspartate ⇌ Oxaloacetate + L-Glutamate  (cytosol)
   Genes: Cecum_out_p_ctg_gfa_seq_fa_len_circular__1404092_1403028 or Cecum_out_p_ctg_gfa_seq_fa_len_circular__1737366_1738523 or Cecum_out_p_ctg_gfa_seq_fa_len_circular__1823697_1824890

2. L-Phenylalanine:2-oxoglutarate aminotransferase, EC 2.6.1.1, 2.6.1.57, 2.6.1.27
   2-Oxoglutarate + L-Phenylalanine ⇌ L-Glutamate + Phenylpyruvate  (cytosol)
   Genes: Cecum_out_p_ctg_gfa_seq_fa_len_circular__1404092_1403028 or Cecum_out_p_ctg_gfa_seq_fa_len_circular__1737366_1738523 or Cecum_out_p_ctg_gfa_seq_fa_len_circular__1823697_1824890

3. L-Tyrosine:2-oxoglutarate aminotransferase, EC 2.6.1.1
   2-Oxoglutarate + L-Tyrosine ⇌ L-Glutamate + p-hydroxyphenylpyruvate  (cytosol)
   Genes: Cecum_out_p_ctg_gfa_seq_fa_len_circular__1404092_1403028 or Cecum_out_p_ctg_gfa_seq_fa_len_circular__1737366_1738523 or Cecum_out_p_ctg_gfa_seq_fa_len_circular__1823697_1824890

4. L-Cysteine:2-oxoglutarate aminotransferase, EC 2.6.1.1
   2-Oxoglutarate + L-Cysteine ⇌ L-Glutamate + Mercaptopyruvate  (cytosol)
   Genes: Cecum_out_p_ctg_gfa_seq_fa_len_circular__1404092_1403028 or Cecum_out_p_ctg_gfa_seq_fa_len_circular__1737366_1738523 or Cecum_out_p_ctg_gfa_seq_fa_len_circular__1823697_1824890

5. L-Cysteate:2-oxoglutarate aminotransferase, EC 2.6.1.1
   2-Oxoglutarate + L-Cysteate ⇌ L-Glutamate + 3-Sulfopyruvate  (cytosol)
   Genes: Cecum_out_p_ctg_gfa_seq_fa_len_circular__1404092_1403028 or Cecum_out_p_ctg_gfa_seq_fa_len_circular__1737366_1738523 or Cecum_out_p_ctg_gfa_seq_fa_len_circular__1823697_1824890

6. 3-Sulfino-L-alanine:2-oxoglutarate aminotransferase, EC 2.6.1.1
   2-Oxoglutarate + 3-Sulfinoalanine ⇌ L-Glutamate + 3-Sulfinopyruvate  (cytosol)
   Genes: Cecum_out_p_ctg_gfa_seq_fa_len_circular__1404092_1403028 or Cecum_out_p_ctg_gfa_seq_fa_len_circular__1737366_1738523 or Cecum_out_p_ctg_gfa_seq_fa_len_circular__1823697_1824890

7. L-erythro-4-Hydroxyglutamate:2-oxoglutarate aminotransferase, EC 2.6.1.1
   2-Oxoglutarate + (2S,4R)-2-amino-4-hydroxypentanedioate ⇌ L-Glutamate + (2R)-2-hydroxy-4-oxopentanedioate  (cytosol)
   Genes: Cecum_out_p_ctg_gfa_seq_fa_len_circular__1404092_1403028 or Cecum_out_p_ctg_gfa_seq_fa_len_circular__1737366_1738523 or Cecum_out_p_ctg_gfa_seq_fa_len_circular__1823697_1824890